One subsystem of Lactobacillus fermentum 3872 (Tjmoutinho/Lactobacillus), a genome-scale metabolic model of Limosilactobacillus fermentum 3872: 3 reactions and 10 genes.
The model file names no subsystems; reactions are grouped by the subsystem or pathway that their identifiers have in BiGG, VMH, KEGG or MetaCyc, so a group may be only a fragment of its pathway.

1. L-cysteinylglycine dipeptidase, EC 3.4.11.1, 3.4.11.2, 3.4.11.23
   H2O + Cys-Gly ⇌ Glycine + L-Cysteine  (cytosol)
   Genes: 1381124_._3_._peg_._1358 or (1381124_._3_._peg_._1573 or 1381124_._3_._peg_._1574)

2. L-Glutamate:L-cysteine gamma-ligase (ADP-forming), EC 6.3.2.2
   ATP + L-Glutamate + L-Cysteine → ADP + Phosphate + H+ + gamma-Glutamylcysteine  (cytosol)
   Genes: 1381124_._3_._peg_._1349 or 1381124_._3_._peg_._1562 or 1381124_._3_._peg_._1563 or 1381124_._3_._peg_._1657 or 1381124_._3_._peg_._2119

3. Thiosulfate:thiol sulfurtransferase, EC 2.8.1.3
   2 GSH + H2S2O3 ⇌ H+ + Sulfite + Oxidized glutathione + H2S  (cytosol)
   Genes: 1381124_._3_._peg_._594 or 1381124_._3_._peg_._595

Genes: 1381124_._3_._peg_._1349, 1381124_._3_._peg_._1562, 1381124_._3_._peg_._1563, 1381124_._3_._peg_._1657, 1381124_._3_._peg_._2119, 1381124_._3_._peg_._1358, 1381124_._3_._peg_._1573, 1381124_._3_._peg_._1574, 1381124_._3_._peg_._594, 1381124_._3_._peg_._595

Subsystem: Glutathione metabolism